iexGF_MM_BT (opencobra/cobratoolbox): Triacylglycerol Synthesis
Organism: Bacteroides thetaiotaomicron VPI-5482
13 reactions and 27 genes.

- MMdhap + MMRtotalcoa => MMcoa + MMadhap_hs in the cytosol. dihydroxyacetone phosphate acyltransferase, encoded by 14712.1.
- MMRtotalcoa + MMdhap => MMcoa + MMadhap_hs in the compartment x. dihydroxyacetone phosphate acyltransferase, encoded by 14712.1.
- MMRtotalcoa + MMglyc3p => MMcoa + MMalpa_hs in the cytosol. glycerol-3-phosphate acyltransferase, encoded by 14732.1.
- MMRtotal2coa + MMalpa_hs => MMcoa + MMpa_hs in the cytosol. 1-acylglycerol-3-phosphate O-acyltransferase 1, encoded by 52123.1 or 28169.1 or 28169.2 or 55979.1 or 67512.1 or 68262.1 or 102247.1.
- MMh2o + MMpa_hs => MMpi + MMdag_hs in the cytosol. phosphatidic acid phosphatase, encoded by 67916.1 or 19012.1 or 50784.1 or 19012.2.
- MMRtotal3coa + MMdag_hs => MMcoa + MMtag_hs in the cytosol. diacylglycerol acyltransferase, encoded by 13350.1 or 67800.1.
- MMh2o + MMtag_hs => MMh + MMRtotal3 + MMdag_hs in the cytosol. lipase, encoded by 16956.1.
- MMh2o + MMdag_hs => MMh + MMRtotal + MMmag_hs in the cytosol. lipase, encoded by 16956.1.
- MMh2o + MMmag_hs => MMh + MMRtotal2 + MMglyc in the cytosol. lipase, encoded by 23945.1 or 23945.2.
- MMRtotalcoa + MMmag_hs => MMcoa + MMdag_hs in the cytosol. monoacylglycerol acyltransferase, encoded by 233549.1 or 68393.1.
- MMRtotalcoa + MMglyc3p => MMcoa + MMalpa_hs in the mitochondrion. glycerol-3-phosphate acyltransferase, encoded by 14732.1.
- MMh2o + MMpglyc_hs => MMh + MM1glyc_hs + MMRtotal2 in the extracellular space. phospholipase, encoded by 237625.1.
- MMh2o + MMtag_hs => MMh + MMdag_hs + MMRtotal3 in the extracellular space. lipase, encoded by 16891.1 or 67717.1 or 69060.1 or 18946.1 or 15450.1 or 18947.1.

Genes: 52123.1, 28169.1, 28169.2, 55979.1, 67512.1, 68262.1, 102247.1, 13350.1, 67800.1, 14712.1, 14732.1, 16956.1, 23945.1, 23945.2, 237625.1, 16891.1, 67717.1, 69060.1, 18946.1, 15450.1, 18947.1, 233549.1, 68393.1, 67916.1, 19012.1, 50784.1, 19012.2